# Cardiolipin Biosynthesis CL(i-12:0/i-15:0/18:2(9Z,11Z)/a-21:0) (SMP0052036, PW052944)

Organism: Homo sapiens
Category: Disease

## Summary
Cardiolipin (CL) is an important component of the inner mitochondrial membrane where it constitutes about 20% of the total lipid composition. It is essential for the optimal function of numerous enzymes that are involved in mitochondrial energy metabolism. (Wikipedia) Cardiolipin biosynthesis occurs mainly in the mitochondria, but there also exists an alternative synthesis route for CDP-diacylglycerol that takes place in the endoplasmic reticulum. This second route may supplement this pathway. All membrane-localized enzymes are coloured dark green in the image. First, dihydroxyacetone phosphate (or glycerone phosphate) from glycolysis is used by the cytosolic enzyme glycerol-3-phosphate dehydrogenase [NAD(+)] to synthesize sn-glycerol 3-phosphate. Second, the mitochondrial outer membrane enzyme glycerol-3-phosphate acyltransferase esterifies an acyl-group to the sn-1 position of sn-glycerol 3-phosphate to form 1-acyl-sn-glycerol 3-phosphate (lysophosphatidic acid or LPA). Third, the enzyme 1-acyl-sn-glycerol-3-phosphate acyltransferase converts LPA into phosphatidic acid (PA or 1,2-diacyl-sn-glycerol 3-phosphate) by esterifying an acyl-group to the sn-2 position of the glycerol backbone. PA is then transferred to the inner mitochondrial membrane to continue cardiolipin synthesis. Fourth, magnesium-dependent phosphatidate cytidylyltransferase catalyzes the conversion of PA into CDP-diacylglycerol. Fifth, CDP-diacylglycerol--glycerol-3-phosphate 3-phosphatidyltransferase synthesizes phosphatidylglycerophosphate (PGP). Sixth, phosphatidylglycerophosphatase and protein-tyrosine phosphatase dephosphorylates PGP to form phosphatidylglycerol (PG). Last, cardiolipin synthase catalyzes the synthesis of cardiolipin by transferring a phosphatidyl group from a second CDP-diacylglycerol to PG. It requires a divalent metal cation cofactor. Newly synthesized cardiolipins undergo remodeling, a process carried out by the enzyme tafazzin. A mutated tafazzin gene disrupts this post-synthetic remodeling and causes Barth syndrome (BTHS), an X-linked human disease (PMID: 16973164). BTHS patients seem to lack acyl specificity and consequently, many potential cardiolipin species can exist (PMID: 16226238).

## Proteins
Phosphatidate cytidylyltransferase 2 (CDS2, O95674); Cardiolipin synthase (CRLS1, Q9UJA2); CDP-diacylglycerol--glycerol-3-phosphate 3-phosphatidyltransferase, mitochondrial (PGS1, Q32NB8); Glycerol-3-phosphate acyltransferase 1, mitochondrial (GPAM, Q9HCL2); Glycerol-3-phosphate dehydrogenase [NAD(+)], cytoplasmic (GPD1, P21695); Phosphatidylglycerophosphatase and protein-tyrosine phosphatase 1 (PTPMT1, Q8WUK0); 1-acyl-sn-glycerol-3-phosphate acyltransferase epsilon (AGPAT5, Q9NUQ2)

## Metabolites
CDP-DG(18:2(9Z,11Z)/a-21:0); CDP-DG(i-12:0/i-15:0); CL(i-12:0/i-15:0/18:2(9Z,11Z)/a-21:0); Coenzyme A; Cytidine monophosphate; Cytidine triphosphate; Dihydroxyacetone phosphate; Glycerol 3-phosphate; Hydrogen Ion; Isododecanoyl-CoA; Isopentadecanoyl-CoA; LPA(i-12:0/0:0); NAD; NADH; PA(i-12:0/i-15:0); PG(i-12:0/i-15:0); PGP(i-12:0/i-15:0); Phosphate; Pyrophosphate; Water

## Reactions
1. NADH + Dihydroxyacetone phosphate + Hydrogen Ion => NAD + Glycerol 3-phosphate; catalyst: Glycerol-3-phosphate dehydrogenase [NAD(+)], cytoplasmic (GPD1)
2. Isododecanoyl-CoA + Glycerol 3-phosphate => Coenzyme A + LPA(i-12:0/0:0); catalyst: Glycerol-3-phosphate acyltransferase 1, mitochondrial (GPAM)
3. LPA(i-12:0/0:0) + Isopentadecanoyl-CoA => Coenzyme A + PA(i-12:0/i-15:0); catalyst: 1-acyl-sn-glycerol-3-phosphate acyltransferase epsilon (AGPAT5)
4. Cytidine triphosphate + PA(i-12:0/i-15:0) => Pyrophosphate + CDP-DG(i-12:0/i-15:0); catalyst: Phosphatidate cytidylyltransferase 2 (CDS2); EC 2.7.7.41
5. Glycerol 3-phosphate + CDP-DG(i-12:0/i-15:0) => PGP(i-12:0/i-15:0) + Cytidine monophosphate; catalyst: CDP-diacylglycerol--glycerol-3-phosphate 3-phosphatidyltransferase, mitochondrial (PGS1); EC 2.7.8.5
6. PGP(i-12:0/i-15:0) + Water => PG(i-12:0/i-15:0) + Phosphate; catalyst: Phosphatidylglycerophosphatase and protein-tyrosine phosphatase 1 (PTPMT1)
7. PG(i-12:0/i-15:0) + CDP-DG(18:2(9Z,11Z)/a-21:0) => Cytidine monophosphate + CL(i-12:0/i-15:0/18:2(9Z,11Z)/a-21:0); catalyst: Cardiolipin synthase (CRLS1)

## Linked pathways
Glycolysis via Dihydroxyacetone phosphate

## References
PMID 16678169, PMID 21173190, PMID 22409430, PMID 18238778, PMID 16460752, PMID 24549054, PMID 7772607, PMID 14702039, PMID 17974005